One subsystem of Path2Models BMID000000141001, a genome-scale metabolic model of Maribacter sp. (strain HTCC2170 / KCCM 42371): 1 reaction and 4 genes.
The model assigns no subsystems; reactions are grouped by the KEGG pathway of their KEGG reaction, so a group may be only a fragment of its pathway. Arrows are two-way because the pipeline did not curate directions.

1. Acetyl-CoA:carbon-dioxide ligase (ADP-forming), EC 6.4.1.2
   H(+) + malonyl-CoA(5-) + ADP + phosphate ⇌ acetyl-CoA(4-) + ATP + bicarbonate  (intracellular)
   Genes: FB2170_00050 or FB2170_06275 or FB2170_06280 or FB2170_16796
   KEGG R00742

Subsystem: Tetracycline biosynthesis